Organism: Homo sapiens

Pathways:
Cardiolipin Biosynthesis CL(i-12:0/a-17:0/i-21:0/a-25:0) (SMP50365); Cardiolipin Biosynthesis CL(i-12:0/a-17:0/i-21:0/i-12:0) (SMP50366); Cardiolipin Biosynthesis CL(i-12:0/a-17:0/i-21:0/i-13:0) (SMP50367); Cardiolipin Biosynthesis CL(i-12:0/a-17:0/i-21:0/i-14:0) (SMP50368); Cardiolipin Biosynthesis CL(i-12:0/a-17:0/i-21:0/i-15:0) (SMP50369); Cardiolipin Biosynthesis CL(i-12:0/a-17:0/i-21:0/i-16:0) (SMP50370); Cardiolipin Biosynthesis CL(i-12:0/a-17:0/i-21:0/i-17:0) (SMP50371); Cardiolipin Biosynthesis CL(i-12:0/a-17:0/i-21:0/i-18:0) (SMP50372); Cardiolipin Biosynthesis CL(i-12:0/a-17:0/i-21:0/i-19:0) (SMP50373); Cardiolipin Biosynthesis CL(i-12:0/a-17:0/i-21:0/i-20:0) (SMP50374); Cardiolipin Biosynthesis CL(i-12:0/a-17:0/i-21:0/i-21:0) (SMP50375); Cardiolipin Biosynthesis CL(i-12:0/a-17:0/i-21:0/i-22:0) (SMP50376); Cardiolipin Biosynthesis CL(i-12:0/a-17:0/i-21:0/i-24:0) (SMP50377); Cardiolipin Biosynthesis CL(i-12:0/a-17:0/i-22:0/18:2(9Z,11Z)) (SMP50378); Cardiolipin Biosynthesis CL(i-12:0/a-17:0/i-22:0/a-13:0) (SMP50379); Cardiolipin Biosynthesis CL(i-12:0/a-17:0/i-22:0/a-15:0) (SMP50380); Cardiolipin Biosynthesis CL(i-12:0/a-17:0/i-22:0/a-17:0) (SMP50381); Cardiolipin Biosynthesis CL(i-12:0/a-17:0/i-22:0/a-21:0) (SMP50382); Cardiolipin Biosynthesis CL(i-12:0/a-17:0/i-22:0/a-25:0) (SMP50383); Cardiolipin Biosynthesis CL(i-12:0/a-17:0/i-22:0/i-12:0) (SMP50384); Cardiolipin Biosynthesis CL(i-12:0/a-17:0/i-22:0/i-13:0) (SMP50385); Cardiolipin Biosynthesis CL(i-12:0/a-17:0/i-22:0/i-14:0) (SMP50386); Cardiolipin Biosynthesis CL(i-12:0/a-17:0/i-22:0/i-15:0) (SMP50387); Cardiolipin Biosynthesis CL(i-12:0/a-17:0/i-22:0/i-16:0) (SMP50388); Cardiolipin Biosynthesis CL(i-12:0/a-17:0/i-22:0/i-17:0) (SMP50389); Cardiolipin Biosynthesis CL(i-12:0/a-17:0/i-22:0/i-18:0) (SMP50390); Cardiolipin Biosynthesis CL(i-12:0/a-17:0/i-22:0/i-19:0) (SMP50391); Cardiolipin Biosynthesis CL(i-12:0/a-17:0/i-22:0/i-20:0) (SMP50392); Cardiolipin Biosynthesis CL(i-12:0/a-17:0/i-22:0/i-21:0) (SMP50393); Cardiolipin Biosynthesis CL(i-12:0/a-17:0/i-22:0/i-22:0) (SMP50394); Cardiolipin Biosynthesis CL(i-12:0/a-17:0/i-22:0/i-24:0) (SMP50395); Cardiolipin Biosynthesis CL(i-12:0/a-17:0/i-24:0/18:2(9Z,11Z)) (SMP50396); Cardiolipin Biosynthesis CL(i-12:0/a-17:0/i-24:0/a-13:0) (SMP50397); Cardiolipin Biosynthesis CL(i-12:0/a-17:0/i-24:0/a-15:0) (SMP50398); Cardiolipin Biosynthesis CL(i-12:0/a-17:0/i-24:0/a-17:0) (SMP50399); Cardiolipin Biosynthesis CL(i-12:0/a-17:0/i-24:0/a-21:0) (SMP50400); Cardiolipin Biosynthesis CL(i-12:0/a-17:0/i-24:0/a-25:0) (SMP50401); Cardiolipin Biosynthesis CL(i-12:0/a-17:0/i-24:0/i-12:0) (SMP50402); Cardiolipin Biosynthesis CL(i-12:0/a-17:0/i-24:0/i-13:0) (SMP50403); Cardiolipin Biosynthesis CL(i-12:0/a-17:0/i-24:0/i-14:0) (SMP50404); Cardiolipin Biosynthesis CL(i-12:0/a-17:0/i-24:0/i-15:0) (SMP50405); Cardiolipin Biosynthesis CL(i-12:0/a-17:0/i-24:0/i-16:0) (SMP50406); Cardiolipin Biosynthesis CL(i-12:0/a-17:0/i-24:0/i-17:0) (SMP50407); Cardiolipin Biosynthesis CL(i-12:0/a-17:0/i-24:0/i-18:0) (SMP50408); Cardiolipin Biosynthesis CL(i-12:0/a-17:0/i-24:0/i-19:0) (SMP50409); Cardiolipin Biosynthesis CL(i-12:0/a-17:0/i-24:0/i-20:0) (SMP50410); Cardiolipin Biosynthesis CL(i-12:0/a-17:0/i-24:0/i-21:0) (SMP50411); Cardiolipin Biosynthesis CL(i-12:0/a-17:0/i-24:0/i-22:0) (SMP50412); Cardiolipin Biosynthesis CL(i-12:0/a-17:0/i-24:0/i-24:0) (SMP50413); Cardiolipin Biosynthesis CL(i-12:0/a-21:0/18:2(9Z,11Z)/18:2(9Z,11Z)) (SMP50414); Cardiolipin Biosynthesis CL(i-12:0/a-21:0/18:2(9Z,11Z)/a-13:0) (SMP50415); Cardiolipin Biosynthesis CL(i-12:0/a-21:0/18:2(9Z,11Z)/a-15:0) (SMP50416); Cardiolipin Biosynthesis CL(i-12:0/a-21:0/18:2(9Z,11Z)/a-17:0) (SMP50417); Cardiolipin Biosynthesis CL(i-12:0/a-21:0/18:2(9Z,11Z)/a-21:0) (SMP50418); Cardiolipin Biosynthesis CL(i-12:0/a-21:0/18:2(9Z,11Z)/a-25:0) (SMP50419); Cardiolipin Biosynthesis CL(i-12:0/a-21:0/18:2(9Z,11Z)/i-12:0) (SMP50420); Cardiolipin Biosynthesis CL(i-12:0/a-21:0/18:2(9Z,11Z)/i-13:0) (SMP50421); Cardiolipin Biosynthesis CL(i-12:0/a-21:0/18:2(9Z,11Z)/i-14:0) (SMP50422); Cardiolipin Biosynthesis CL(i-12:0/a-21:0/18:2(9Z,11Z)/i-15:0) (SMP50423); Cardiolipin Biosynthesis CL(i-12:0/a-21:0/18:2(9Z,11Z)/i-16:0) (SMP50424); Cardiolipin Biosynthesis CL(i-12:0/a-21:0/18:2(9Z,11Z)/i-17:0) (SMP50425); Cardiolipin Biosynthesis CL(i-12:0/a-21:0/18:2(9Z,11Z)/i-18:0) (SMP50426); Cardiolipin Biosynthesis CL(i-12:0/a-21:0/18:2(9Z,11Z)/i-19:0) (SMP50427); Cardiolipin Biosynthesis CL(i-12:0/a-21:0/18:2(9Z,11Z)/i-20:0) (SMP50428); Cardiolipin Biosynthesis CL(i-12:0/a-21:0/18:2(9Z,11Z)/i-21:0) (SMP50429); Cardiolipin Biosynthesis CL(i-12:0/a-21:0/18:2(9Z,11Z)/i-22:0) (SMP50430); Cardiolipin Biosynthesis CL(i-12:0/a-21:0/18:2(9Z,11Z)/i-24:0) (SMP50431); Cardiolipin Biosynthesis CL(i-12:0/a-21:0/a-13:0/18:2(9Z,11Z)) (SMP50432); Cardiolipin Biosynthesis CL(i-12:0/a-21:0/a-13:0/a-13:0) (SMP50433); Cardiolipin Biosynthesis CL(i-12:0/a-21:0/a-13:0/a-15:0) (SMP50434); Cardiolipin Biosynthesis CL(i-12:0/a-21:0/a-13:0/a-17:0) (SMP50435); Cardiolipin Biosynthesis CL(i-12:0/a-21:0/a-13:0/a-21:0) (SMP50436); Cardiolipin Biosynthesis CL(i-12:0/a-21:0/a-13:0/a-25:0) (SMP50437); Cardiolipin Biosynthesis CL(i-12:0/a-21:0/a-13:0/i-12:0) (SMP50438); Cardiolipin Biosynthesis CL(i-12:0/a-21:0/a-13:0/i-13:0) (SMP50439); Cardiolipin Biosynthesis CL(i-12:0/a-21:0/a-13:0/i-14:0) (SMP50440); Cardiolipin Biosynthesis CL(i-12:0/a-21:0/a-13:0/i-15:0) (SMP50441); Cardiolipin Biosynthesis CL(i-12:0/a-21:0/a-13:0/i-16:0) (SMP50442); Cardiolipin Biosynthesis CL(i-12:0/a-21:0/a-13:0/i-17:0) (SMP50443); Cardiolipin Biosynthesis CL(i-12:0/a-21:0/a-13:0/i-18:0) (SMP50444); Cardiolipin Biosynthesis CL(i-12:0/a-21:0/a-13:0/i-19:0) (SMP50445); Cardiolipin Biosynthesis CL(i-12:0/a-21:0/a-13:0/i-20:0) (SMP50446); Cardiolipin Biosynthesis CL(i-12:0/a-21:0/a-13:0/i-21:0) (SMP50447); Cardiolipin Biosynthesis CL(i-12:0/a-21:0/a-13:0/i-22:0) (SMP50448); Cardiolipin Biosynthesis CL(i-12:0/a-21:0/a-13:0/i-24:0) (SMP50449); Cardiolipin Biosynthesis CL(i-12:0/a-21:0/a-15:0/18:2(9Z,11Z)) (SMP50450); Cardiolipin Biosynthesis CL(i-12:0/a-21:0/a-15:0/a-13:0) (SMP50451); Cardiolipin Biosynthesis CL(i-12:0/a-21:0/a-15:0/a-15:0) (SMP50452); Cardiolipin Biosynthesis CL(i-12:0/a-21:0/a-15:0/a-17:0) (SMP50453); Cardiolipin Biosynthesis CL(i-12:0/a-21:0/a-15:0/a-21:0) (SMP50454); Cardiolipin Biosynthesis CL(i-12:0/a-21:0/a-15:0/a-25:0) (SMP50455); Cardiolipin Biosynthesis CL(i-12:0/a-21:0/a-15:0/i-12:0) (SMP50456); Cardiolipin Biosynthesis CL(i-12:0/a-21:0/a-15:0/i-13:0) (SMP50457); Cardiolipin Biosynthesis CL(i-12:0/a-21:0/a-15:0/i-14:0) (SMP50458); Cardiolipin Biosynthesis CL(i-12:0/a-21:0/a-15:0/i-15:0) (SMP50459); Cardiolipin Biosynthesis CL(i-12:0/a-21:0/a-15:0/i-16:0) (SMP50460); Cardiolipin Biosynthesis CL(i-12:0/a-21:0/a-15:0/i-17:0) (SMP50461); Cardiolipin Biosynthesis CL(i-12:0/a-21:0/a-15:0/i-18:0) (SMP50462); Cardiolipin Biosynthesis CL(i-12:0/a-21:0/a-15:0/i-19:0) (SMP50463); Cardiolipin Biosynthesis CL(i-12:0/a-21:0/a-15:0/i-20:0) (SMP50464); Cardiolipin Biosynthesis CL(i-12:0/a-21:0/a-15:0/i-22:0) (SMP50465); Cardiolipin Biosynthesis CL(i-12:0/a-21:0/a-15:0/i-24:0) (SMP50466); Cardiolipin Biosynthesis CL(i-12:0/a-21:0/a-17:0/18:2(9Z,11Z)) (SMP50467); Cardiolipin Biosynthesis CL(i-12:0/a-21:0/a-17:0/a-13:0) (SMP50468); Cardiolipin Biosynthesis CL(i-12:0/a-21:0/a-17:0/a-15:0) (SMP50469); Cardiolipin Biosynthesis CL(i-12:0/a-21:0/a-17:0/a-17:0) (SMP50470); Cardiolipin Biosynthesis CL(i-12:0/a-21:0/a-17:0/a-21:0) (SMP50471); Cardiolipin Biosynthesis CL(i-12:0/a-21:0/a-17:0/a-25:0) (SMP50472); Cardiolipin Biosynthesis CL(i-12:0/a-21:0/a-17:0/i-12:0) (SMP50473); Cardiolipin Biosynthesis CL(i-12:0/a-21:0/a-17:0/i-13:0) (SMP50474); Cardiolipin Biosynthesis CL(i-12:0/a-21:0/a-17:0/i-14:0) (SMP50475); Cardiolipin Biosynthesis CL(i-12:0/a-21:0/a-17:0/i-15:0) (SMP50476); Cardiolipin Biosynthesis CL(i-12:0/a-21:0/a-17:0/i-16:0) (SMP50477); Cardiolipin Biosynthesis CL(i-12:0/a-21:0/a-17:0/i-17:0) (SMP50478); Cardiolipin Biosynthesis CL(i-12:0/a-21:0/a-17:0/i-18:0) (SMP50479); Cardiolipin Biosynthesis CL(i-12:0/a-21:0/a-17:0/i-19:0) (SMP50480); Cardiolipin Biosynthesis CL(i-12:0/a-21:0/a-17:0/i-20:0) (SMP50481); Cardiolipin Biosynthesis CL(i-12:0/a-21:0/a-17:0/i-21:0) (SMP50482); Cardiolipin Biosynthesis CL(i-12:0/a-21:0/a-17:0/i-22:0) (SMP50483); Cardiolipin Biosynthesis CL(i-12:0/a-21:0/a-17:0/i-24:0) (SMP50484); Cardiolipin Biosynthesis CL(i-12:0/a-21:0/a-21:0/18:2(9Z,11Z)) (SMP50485); Cardiolipin Biosynthesis CL(i-12:0/a-21:0/a-21:0/a-13:0) (SMP50486); Cardiolipin Biosynthesis CL(i-12:0/a-21:0/a-21:0/a-15:0) (SMP50487); Cardiolipin Biosynthesis CL(i-12:0/a-21:0/a-21:0/a-17:0) (SMP50488); Cardiolipin Biosynthesis CL(i-12:0/a-21:0/a-21:0/a-21:0) (SMP50489); Cardiolipin Biosynthesis CL(i-12:0/a-21:0/a-21:0/a-25:0) (SMP50490); Cardiolipin Biosynthesis CL(i-12:0/a-21:0/a-21:0/i-12:0) (SMP50491); Cardiolipin Biosynthesis CL(i-12:0/a-21:0/a-21:0/i-13:0) (SMP50492); Cardiolipin Biosynthesis CL(i-12:0/a-21:0/a-21:0/i-14:0) (SMP50493); Cardiolipin Biosynthesis CL(i-12:0/a-21:0/a-21:0/i-15:0) (SMP50494); Cardiolipin Biosynthesis CL(i-12:0/a-21:0/a-21:0/i-16:0) (SMP50495); Cardiolipin Biosynthesis CL(i-12:0/a-21:0/a-21:0/i-17:0) (SMP50496); Cardiolipin Biosynthesis CL(i-12:0/a-21:0/a-21:0/i-18:0) (SMP50497); Cardiolipin Biosynthesis CL(i-12:0/a-21:0/a-21:0/i-19:0) (SMP50498); Cardiolipin Biosynthesis CL(i-12:0/a-21:0/a-21:0/i-20:0) (SMP50499); Cardiolipin Biosynthesis CL(i-12:0/a-21:0/a-21:0/i-21:0) (SMP50500); Cardiolipin Biosynthesis CL(i-12:0/a-21:0/a-21:0/i-22:0) (SMP50501); Cardiolipin Biosynthesis CL(i-12:0/a-21:0/a-21:0/i-24:0) (SMP50502); Cardiolipin Biosynthesis CL(i-12:0/a-21:0/a-25:0/18:2(9Z,11Z)) (SMP50503); Cardiolipin Biosynthesis CL(i-12:0/a-21:0/a-25:0/a-13:0) (SMP50504); Cardiolipin Biosynthesis CL(i-12:0/a-21:0/a-25:0/a-15:0) (SMP50505); Cardiolipin Biosynthesis CL(i-12:0/a-21:0/a-25:0/a-17:0) (SMP50506); Cardiolipin Biosynthesis CL(i-12:0/a-21:0/a-25:0/a-21:0) (SMP50507); Cardiolipin Biosynthesis CL(i-12:0/a-21:0/a-25:0/a-25:0) (SMP50508); Cardiolipin Biosynthesis CL(i-12:0/a-21:0/a-25:0/i-12:0) (SMP50509); Cardiolipin Biosynthesis CL(i-12:0/a-21:0/a-25:0/i-13:0) (SMP50510); Cardiolipin Biosynthesis CL(i-12:0/a-21:0/a-25:0/i-14:0) (SMP50511); Cardiolipin Biosynthesis CL(i-12:0/a-21:0/a-25:0/i-15:0) (SMP50512); Cardiolipin Biosynthesis CL(i-12:0/a-21:0/a-25:0/i-16:0) (SMP50513); Cardiolipin Biosynthesis CL(i-12:0/a-21:0/a-25:0/i-17:0) (SMP50514); Cardiolipin Biosynthesis CL(i-12:0/a-21:0/a-25:0/i-18:0) (SMP50515); Cardiolipin Biosynthesis CL(i-12:0/a-21:0/a-25:0/i-19:0) (SMP50516); Cardiolipin Biosynthesis CL(i-12:0/a-21:0/a-25:0/i-20:0) (SMP50517); Cardiolipin Biosynthesis CL(i-12:0/a-21:0/a-25:0/i-21:0) (SMP50518); Cardiolipin Biosynthesis CL(i-12:0/a-21:0/a-25:0/i-22:0) (SMP50519); Cardiolipin Biosynthesis CL(i-12:0/a-21:0/a-25:0/i-24:0) (SMP50520); Cardiolipin Biosynthesis CL(i-12:0/a-21:0/i-12:0/18:2(9Z,11Z)) (SMP50521); Cardiolipin Biosynthesis CL(i-12:0/a-21:0/i-12:0/a-13:0) (SMP50522); Cardiolipin Biosynthesis CL(i-12:0/a-21:0/i-12:0/a-15:0) (SMP50523); Cardiolipin Biosynthesis CL(i-12:0/a-21:0/i-12:0/a-17:0) (SMP50524); Cardiolipin Biosynthesis CL(i-12:0/a-21:0/i-12:0/a-21:0) (SMP50525); Cardiolipin Biosynthesis CL(i-12:0/a-21:0/i-12:0/a-25:0) (SMP50526); Cardiolipin Biosynthesis CL(i-12:0/a-21:0/i-12:0/i-12:0) (SMP50527); Cardiolipin Biosynthesis CL(i-12:0/a-21:0/i-12:0/i-13:0) (SMP50528); Cardiolipin Biosynthesis CL(i-12:0/a-21:0/i-12:0/i-14:0) (SMP50529); Cardiolipin Biosynthesis CL(i-12:0/a-21:0/i-12:0/i-15:0) (SMP50530); Cardiolipin Biosynthesis CL(i-12:0/a-21:0/i-12:0/i-16:0) (SMP50531); Cardiolipin Biosynthesis CL(i-12:0/a-21:0/i-12:0/i-17:0) (SMP50532); Cardiolipin Biosynthesis CL(i-12:0/a-21:0/i-12:0/i-18:0) (SMP50533); Cardiolipin Biosynthesis CL(i-12:0/a-21:0/i-12:0/i-19:0) (SMP50534); Cardiolipin Biosynthesis CL(i-12:0/a-21:0/i-12:0/i-20:0) (SMP50535); Cardiolipin Biosynthesis CL(i-12:0/a-21:0/i-12:0/i-21:0) (SMP50536); Cardiolipin Biosynthesis CL(i-12:0/a-21:0/i-12:0/i-22:0) (SMP50537); Cardiolipin Biosynthesis CL(i-12:0/a-21:0/i-12:0/i-24:0) (SMP50538); Cardiolipin Biosynthesis CL(i-12:0/a-21:0/i-13:0/18:2(9Z,11Z)) (SMP50539); Cardiolipin Biosynthesis CL(i-12:0/a-21:0/i-13:0/a-13:0) (SMP50540); Cardiolipin Biosynthesis CL(i-12:0/a-21:0/i-13:0/a-15:0) (SMP50541); Cardiolipin Biosynthesis CL(i-12:0/a-21:0/i-13:0/a-17:0) (SMP50542); Cardiolipin Biosynthesis CL(i-12:0/a-21:0/i-13:0/a-21:0) (SMP50543); Cardiolipin Biosynthesis CL(i-12:0/a-21:0/i-13:0/a-25:0) (SMP50544); Cardiolipin Biosynthesis CL(i-12:0/a-21:0/i-13:0/i-12:0) (SMP50545); Cardiolipin Biosynthesis CL(i-12:0/a-21:0/i-13:0/i-13:0) (SMP50546); Cardiolipin Biosynthesis CL(i-12:0/a-21:0/i-13:0/i-14:0) (SMP50547); Cardiolipin Biosynthesis CL(i-12:0/a-21:0/i-13:0/i-15:0) (SMP50548); Cardiolipin Biosynthesis CL(i-12:0/a-21:0/i-13:0/i-16:0) (SMP50549); Cardiolipin Biosynthesis CL(i-12:0/a-21:0/i-13:0/i-17:0) (SMP50550); Cardiolipin Biosynthesis CL(i-12:0/a-21:0/i-13:0/i-18:0) (SMP50551); Cardiolipin Biosynthesis CL(i-12:0/a-21:0/i-13:0/i-19:0) (SMP50552); Cardiolipin Biosynthesis CL(i-12:0/a-21:0/i-13:0/i-20:0) (SMP50553); Cardiolipin Biosynthesis CL(i-12:0/a-21:0/i-13:0/i-21:0) (SMP50554); Cardiolipin Biosynthesis CL(i-12:0/a-21:0/i-13:0/i-22:0) (SMP50555); Cardiolipin Biosynthesis CL(i-12:0/a-21:0/i-13:0/i-24:0) (SMP50556); Cardiolipin Biosynthesis CL(i-12:0/a-21:0/i-14:0/18:2(9Z,11Z)) (SMP50557); Cardiolipin Biosynthesis CL(i-12:0/a-21:0/i-14:0/a-13:0) (SMP50558); Cardiolipin Biosynthesis CL(i-12:0/a-21:0/i-14:0/a-15:0) (SMP50559); Cardiolipin Biosynthesis CL(i-12:0/a-21:0/i-14:0/a-17:0) (SMP50560); Cardiolipin Biosynthesis CL(i-12:0/a-21:0/i-14:0/a-21:0) (SMP50561); Cardiolipin Biosynthesis CL(i-12:0/a-21:0/i-14:0/a-25:0) (SMP50562); Cardiolipin Biosynthesis CL(i-12:0/a-21:0/i-14:0/i-12:0) (SMP50563); Cardiolipin Biosynthesis CL(i-12:0/a-21:0/i-14:0/i-13:0) (SMP50564); Cardiolipin Biosynthesis CL(i-12:0/a-21:0/i-14:0/i-14:0) (SMP50565); Cardiolipin Biosynthesis CL(i-12:0/a-21:0/i-14:0/i-15:0) (SMP50566); Cardiolipin Biosynthesis CL(i-12:0/a-21:0/i-14:0/i-16:0) (SMP50567); Cardiolipin Biosynthesis CL(i-12:0/a-21:0/i-14:0/i-17:0) (SMP50568); Cardiolipin Biosynthesis CL(i-12:0/a-21:0/i-14:0/i-18:0) (SMP50569); Cardiolipin Biosynthesis CL(i-12:0/a-21:0/i-14:0/i-19:0) (SMP50570); Cardiolipin Biosynthesis CL(i-12:0/a-21:0/i-14:0/i-20:0) (SMP50571); Cardiolipin Biosynthesis CL(i-12:0/a-21:0/i-14:0/i-21:0) (SMP50572); Cardiolipin Biosynthesis CL(i-12:0/a-21:0/i-14:0/i-22:0) (SMP50573); Cardiolipin Biosynthesis CL(i-12:0/a-21:0/i-14:0/i-24:0) (SMP50574); Cardiolipin Biosynthesis CL(i-12:0/a-21:0/i-15:0/18:2(9Z,11Z)) (SMP50575); Cardiolipin Biosynthesis CL(i-12:0/a-21:0/i-15:0/a-13:0) (SMP50576); Cardiolipin Biosynthesis CL(i-12:0/a-21:0/i-15:0/a-15:0) (SMP50577); Cardiolipin Biosynthesis CL(i-12:0/a-21:0/i-15:0/a-17:0) (SMP50578); Cardiolipin Biosynthesis CL(i-12:0/a-21:0/i-15:0/a-21:0) (SMP50579); Cardiolipin Biosynthesis CL(i-12:0/a-21:0/i-15:0/a-25:0) (SMP50580); Cardiolipin Biosynthesis CL(i-12:0/a-21:0/i-15:0/i-12:0) (SMP50581); Cardiolipin Biosynthesis CL(i-12:0/a-21:0/i-15:0/i-13:0) (SMP50582); Cardiolipin Biosynthesis CL(i-12:0/a-21:0/i-15:0/i-14:0) (SMP50583); Cardiolipin Biosynthesis CL(i-12:0/a-21:0/i-15:0/i-15:0) (SMP50584); Cardiolipin Biosynthesis CL(i-12:0/a-21:0/i-15:0/i-16:0) (SMP50585); Cardiolipin Biosynthesis CL(i-12:0/a-21:0/i-15:0/i-17:0) (SMP50586); Cardiolipin Biosynthesis CL(i-12:0/a-21:0/i-15:0/i-18:0) (SMP50587); Cardiolipin Biosynthesis CL(i-12:0/a-21:0/i-15:0/i-19:0) (SMP50588); Cardiolipin Biosynthesis CL(i-12:0/a-21:0/i-15:0/i-20:0) (SMP50589); Cardiolipin Biosynthesis CL(i-12:0/a-21:0/i-15:0/i-21:0) (SMP50590); Cardiolipin Biosynthesis CL(i-12:0/a-21:0/i-15:0/i-22:0) (SMP50591); Cardiolipin Biosynthesis CL(i-12:0/a-21:0/i-15:0/i-24:0) (SMP50592); Cardiolipin Biosynthesis CL(i-12:0/a-21:0/i-16:0/18:2(9Z,11Z)) (SMP50593); Cardiolipin Biosynthesis CL(i-12:0/a-21:0/i-16:0/a-13:0) (SMP50594); Cardiolipin Biosynthesis CL(i-12:0/a-21:0/i-16:0/a-15:0) (SMP50595); Cardiolipin Biosynthesis CL(i-12:0/a-21:0/i-16:0/a-17:0) (SMP50596); Cardiolipin Biosynthesis CL(i-12:0/a-21:0/i-16:0/a-21:0) (SMP50597); Cardiolipin Biosynthesis CL(i-12:0/a-21:0/i-16:0/a-25:0) (SMP50598); Cardiolipin Biosynthesis CL(i-12:0/a-21:0/i-16:0/i-12:0) (SMP50599); Cardiolipin Biosynthesis CL(i-12:0/a-21:0/i-16:0/i-13:0) (SMP50600); Cardiolipin Biosynthesis CL(i-12:0/a-21:0/i-16:0/i-14:0) (SMP50601); Cardiolipin Biosynthesis CL(i-12:0/a-21:0/i-16:0/i-15:0) (SMP50602); Cardiolipin Biosynthesis CL(i-12:0/a-21:0/i-16:0/i-16:0) (SMP50603); Cardiolipin Biosynthesis CL(i-12:0/a-21:0/i-16:0/i-17:0) (SMP50604); Cardiolipin Biosynthesis CL(i-12:0/a-21:0/i-16:0/i-18:0) (SMP50605); Cardiolipin Biosynthesis CL(i-12:0/a-21:0/i-16:0/i-19:0) (SMP50606); Cardiolipin Biosynthesis CL(i-12:0/a-21:0/i-16:0/i-20:0) (SMP50607); Cardiolipin Biosynthesis CL(i-12:0/a-21:0/i-16:0/i-21:0) (SMP50608); Cardiolipin Biosynthesis CL(i-12:0/a-21:0/i-16:0/i-22:0) (SMP50609); Cardiolipin Biosynthesis CL(i-12:0/a-21:0/i-16:0/i-24:0) (SMP50610); Cardiolipin Biosynthesis CL(i-12:0/a-21:0/i-17:0/18:2(9Z,11Z)) (SMP50611); Cardiolipin Biosynthesis CL(i-12:0/a-21:0/i-17:0/a-13:0) (SMP50612); Cardiolipin Biosynthesis CL(i-12:0/a-21:0/i-17:0/a-15:0) (SMP50613); Cardiolipin Biosynthesis CL(i-12:0/a-21:0/i-17:0/a-17:0) (SMP50614); Cardiolipin Biosynthesis CL(i-12:0/a-21:0/i-17:0/a-21:0) (SMP50615); Cardiolipin Biosynthesis CL(i-12:0/a-21:0/i-17:0/a-25:0) (SMP50616); Cardiolipin Biosynthesis CL(i-12:0/a-21:0/i-17:0/i-12:0) (SMP50617); Cardiolipin Biosynthesis CL(i-12:0/a-21:0/i-17:0/i-13:0) (SMP50618); Cardiolipin Biosynthesis CL(i-12:0/a-21:0/i-17:0/i-14:0) (SMP50619); Cardiolipin Biosynthesis CL(i-12:0/a-21:0/i-17:0/i-15:0) (SMP50620); Cardiolipin Biosynthesis CL(i-12:0/a-21:0/i-17:0/i-16:0) (SMP50621); Cardiolipin Biosynthesis CL(i-12:0/a-21:0/i-17:0/i-17:0) (SMP50622); Cardiolipin Biosynthesis CL(i-12:0/a-21:0/i-17:0/i-18:0) (SMP50623); Cardiolipin Biosynthesis CL(i-12:0/a-21:0/i-17:0/i-19:0) (SMP50624); Cardiolipin Biosynthesis CL(i-12:0/a-21:0/i-17:0/i-20:0) (SMP50625); Cardiolipin Biosynthesis CL(i-12:0/a-21:0/i-17:0/i-21:0) (SMP50626); Cardiolipin Biosynthesis CL(i-12:0/a-21:0/i-17:0/i-22:0) (SMP50627); Cardiolipin Biosynthesis CL(i-12:0/a-21:0/i-17:0/i-24:0) (SMP50628); Cardiolipin Biosynthesis CL(i-12:0/a-21:0/i-18:0/18:2(9Z,11Z)) (SMP50629); Cardiolipin Biosynthesis CL(i-12:0/a-21:0/i-18:0/a-13:0) (SMP50630); Cardiolipin Biosynthesis CL(i-12:0/a-21:0/i-18:0/a-15:0) (SMP50631); Cardiolipin Biosynthesis CL(i-12:0/a-21:0/i-18:0/a-17:0) (SMP50632); Cardiolipin Biosynthesis CL(i-12:0/a-21:0/i-18:0/a-21:0) (SMP50633); Cardiolipin Biosynthesis CL(i-12:0/a-21:0/i-18:0/a-25:0) (SMP50634); Cardiolipin Biosynthesis CL(i-12:0/a-21:0/i-18:0/i-12:0) (SMP50635); Cardiolipin Biosynthesis CL(i-12:0/a-21:0/i-18:0/i-13:0) (SMP50636); Cardiolipin Biosynthesis CL(i-12:0/a-21:0/i-18:0/i-14:0) (SMP50637); Cardiolipin Biosynthesis CL(i-12:0/a-21:0/i-18:0/i-15:0) (SMP50638); Cardiolipin Biosynthesis CL(i-12:0/a-21:0/i-18:0/i-16:0) (SMP50639); Cardiolipin Biosynthesis CL(i-12:0/a-21:0/i-18:0/i-17:0) (SMP50640); Cardiolipin Biosynthesis CL(i-12:0/a-21:0/i-18:0/i-18:0) (SMP50641); Cardiolipin Biosynthesis CL(i-12:0/a-21:0/i-18:0/i-19:0) (SMP50642); Cardiolipin Biosynthesis CL(i-12:0/a-21:0/i-18:0/i-20:0) (SMP50643); Cardiolipin Biosynthesis CL(i-12:0/a-21:0/i-18:0/i-21:0) (SMP50644); Cardiolipin Biosynthesis CL(i-12:0/a-21:0/i-18:0/i-22:0) (SMP50645); Cardiolipin Biosynthesis CL(i-12:0/a-21:0/i-18:0/i-24:0) (SMP50646); Cardiolipin Biosynthesis CL(i-12:0/a-21:0/i-19:0/18:2(9Z,11Z)) (SMP50647); Cardiolipin Biosynthesis CL(i-12:0/a-21:0/i-19:0/a-13:0) (SMP50648); Cardiolipin Biosynthesis CL(i-12:0/a-21:0/i-19:0/a-15:0) (SMP50649); Cardiolipin Biosynthesis CL(i-12:0/a-21:0/i-19:0/a-17:0) (SMP50650); Cardiolipin Biosynthesis CL(i-12:0/a-21:0/i-19:0/a-21:0) (SMP50651); Cardiolipin Biosynthesis CL(i-12:0/a-21:0/i-19:0/a-25:0) (SMP50652); Cardiolipin Biosynthesis CL(i-12:0/a-21:0/i-19:0/i-12:0) (SMP50653); Cardiolipin Biosynthesis CL(i-12:0/a-21:0/i-19:0/i-13:0) (SMP50654); Cardiolipin Biosynthesis CL(i-12:0/a-21:0/i-19:0/i-14:0) (SMP50655); Cardiolipin Biosynthesis CL(i-12:0/a-21:0/i-19:0/i-15:0) (SMP50656); Cardiolipin Biosynthesis CL(i-12:0/a-21:0/i-19:0/i-16:0) (SMP50657); Cardiolipin Biosynthesis CL(i-12:0/a-21:0/i-19:0/i-17:0) (SMP50658); Cardiolipin Biosynthesis CL(i-12:0/a-21:0/i-19:0/i-18:0) (SMP50659); Cardiolipin Biosynthesis CL(i-12:0/a-21:0/i-19:0/i-19:0) (SMP50660); Cardiolipin Biosynthesis CL(i-12:0/a-21:0/i-19:0/i-20:0) (SMP50661); Cardiolipin Biosynthesis CL(i-12:0/a-21:0/i-19:0/i-21:0) (SMP50662); Cardiolipin Biosynthesis CL(i-12:0/a-21:0/i-19:0/i-22:0) (SMP50663); Cardiolipin Biosynthesis CL(i-12:0/a-21:0/i-19:0/i-24:0) (SMP50664); Cardiolipin Biosynthesis CL(i-12:0/a-21:0/i-20:0/18:2(9Z,11Z)) (SMP50665); Cardiolipin Biosynthesis CL(i-12:0/a-21:0/i-20:0/a-13:0) (SMP50666); Cardiolipin Biosynthesis CL(i-12:0/a-21:0/i-20:0/a-15:0) (SMP50667); Cardiolipin Biosynthesis CL(i-12:0/a-21:0/i-20:0/a-17:0) (SMP50668); Cardiolipin Biosynthesis CL(i-12:0/a-21:0/i-20:0/a-21:0) (SMP50669); Cardiolipin Biosynthesis CL(i-12:0/a-21:0/i-20:0/a-25:0) (SMP50670); Cardiolipin Biosynthesis CL(i-12:0/a-21:0/i-20:0/i-12:0) (SMP50671); Cardiolipin Biosynthesis CL(i-12:0/a-21:0/i-20:0/i-13:0) (SMP50672); Cardiolipin Biosynthesis CL(i-12:0/a-21:0/i-20:0/i-14:0) (SMP50673); Cardiolipin Biosynthesis CL(i-12:0/a-21:0/i-20:0/i-15:0) (SMP50674); Cardiolipin Biosynthesis CL(i-12:0/a-21:0/i-20:0/i-16:0) (SMP50675); Cardiolipin Biosynthesis CL(i-12:0/a-21:0/i-20:0/i-17:0) (SMP50676); Cardiolipin Biosynthesis CL(i-12:0/a-21:0/i-20:0/i-18:0) (SMP50677); Cardiolipin Biosynthesis CL(i-12:0/a-21:0/i-20:0/i-19:0) (SMP50678); Cardiolipin Biosynthesis CL(i-12:0/a-21:0/i-20:0/i-20:0) (SMP50679); Cardiolipin Biosynthesis CL(i-12:0/a-21:0/i-20:0/i-21:0) (SMP50680); Cardiolipin Biosynthesis CL(i-12:0/a-21:0/i-20:0/i-22:0) (SMP50681); Cardiolipin Biosynthesis CL(i-12:0/a-21:0/i-20:0/i-24:0) (SMP50682); Cardiolipin Biosynthesis CL(i-12:0/a-21:0/i-21:0/18:2(9Z,11Z)) (SMP50683); Cardiolipin Biosynthesis CL(i-12:0/a-21:0/i-21:0/a-13:0) (SMP50684)

Protein: Glycerol-3-phosphate acyltransferase 1, mitochondrial (gene GPAM, UniProt Q9HCL2, HMDBP00838, locus 10q25.2); also called GPAT-1 (part 38 of 163)